Clostridium_beijerinckii_ATCC_35702_SA-1_SEED_model (marcelo-nd/bacarena_DF): Tyrosine metabolism
Organism: Clostridium beijerinckii ATCC 35702
5 reactions and 7 genes.
The model file names no subsystems; reactions are grouped by the subsystem or pathway that their identifiers have in BiGG, VMH, KEGG or MetaCyc, so a group may be only a fragment of its pathway.

1. S-Adenosyl-L-methionine:tyramine N-methyltransferase (rxn01717_c0), EC 2.1.1.27
   S-Adenosyl-L-methionine + Tyramine ⇌ S-Adenosyl-homocysteine + H+ + N-Methyltyramine  (cytosol_0)
   Genes: fig|864803.3.peg.2420

2. 5-carboxymethyl-2-hydroxymuconic-semialdehyde:NAD+ oxidoreductase (rxn03055_c0), EC 1.1.1.312, 1.2.1.45, 1.2.1.60
   H2O + NAD + 5-Carboxymethyl-2-hydroxymuconic semialdehyde → NADH + 2 H+ + 5-Carboxymethyl-2-hydroxymuconate  (cytosol_0)
   Genes: fig|864803.3.peg.703

3. 5-Oxopent-3-ene-1,2,5-tricarboxylate carboxy-lyase (rxn03041_c0), EC 4.1.1.68
   H+ + 5-Carboxy-2-oxohept-3-enedioate → CO2 + 2-Hydroxyhepta-2,4-dienedioate  (cytosol_0)
   Genes: fig|864803.3.peg.2183 or fig|864803.3.peg.3013

4. 3,4-Dihydroxyphenylethyleneglycol:NAD+ oxidoreductase (rxn03333_c0), EC 1.1.1.1
   NAD + 3,4-Dihydroxyphenylethyleneglycol ⇌ NADH + H+ + 3,4-Dihydroxymandelaldehyde  (cytosol_0)
   Genes: fig|864803.3.peg.321 or fig|864803.3.peg.2019 or fig|864803.3.peg.4060

5. L tyrosine phenol lyase deaminating pyruvate forming (rxn00521_c0), EC 4.1.99.2
   H2O + L-Tyrosine → Phenol + Pyruvate + NH3  (cytosol_0)
   Genes: unknown gene